L-lysine biosynthesis II in an organism or community that the file does not name
Subsystem of Coproplasma_stercoravium_corn_gapFilled_adapted (ParkinsonLab/Chicken_microbiome), a genome-scale metabolic model of an organism or community that the file does not name. It holds 7 reactions and 5 genes.

1. ATP:L-aspartate 4-phosphotransferase, EC 2.7.2.4
   ATP + L-Aspartate <-> ADP + 4-Phospho-L-aspartate  (cytosol)
   Genes: k141_535_1227_2537

2. L-Aspartate-4-semialdehyde:NADP+ oxidoreductase (phosphorylating), EC 1.2.1.11
   Phosphate + NADP + L-Aspartate4-semialdehyde <-> H+ + NADPH + 4-Phospho-L-aspartate  (cytosol)
   Genes: k141_584_2362_1349

3. L-Aspartate-4-semialdehyde hydro-lyase (adding pyruvate and cyclizing), EC 4.3.3.7, 4.2.1.52
   Pyruvate + L-Aspartate4-semialdehyde -> H+ + H2O + (2S,4S)-4-Hydroxy-2,3,4,5-tetrahydrodipicolinate  (cytosol)
   Genes: k141_584_726_1

4. 2,3,4,5-Tetrahydrodipicolinate:NAD+ oxidoreductase, EC 1.17.1.8, 1.3.1.26
   H+ + NADH + (2S,4S)-4-Hydroxy-2,3,4,5-tetrahydrodipicolinate -> H2O + NAD + tetrahydrodipicolinate  (cytosol)

5. 2,3,4,5-Tetrahydrodipicolinate:NADP+ oxidoreductase, EC 1.17.1.8, 1.3.1.26
   H+ + NADPH + (2S,4S)-4-Hydroxy-2,3,4,5-tetrahydrodipicolinate -> H2O + NADP + tetrahydrodipicolinate  (cytosol)

6. LL-2,6-Diaminoheptanedioate 2-epimerase, EC 5.1.1.7
   LL-2,6-Diaminopimelate <-> meso-2,6-Diaminopimelate  (cytosol)
   Genes: k141_656_4881_4051

7. meso-2,6-diaminoheptanedioate carboxy-lyase (L-lysine-forming), EC 4.1.1.20
   H+ + meso-2,6-Diaminopimelate -> CO2 + L-Lysine  (cytosol)
   Genes: k141_899_1961_3250

Genes: k141_899_1961_3250, k141_535_1227_2537, k141_584_2362_1349, k141_584_726_1, k141_656_4881_4051